Porphyrin and chlorophyll metabolism in Acinetobacter pittii CIP 70 29
Subsystem of AGORA2 Acinetobacter pittii CIP 70 29, a genome-scale metabolic model of Acinetobacter pittii CIP 70 29, version 2.01. It holds 3 reactions and 1 gene.

reaction | equation | compartment | EC | gene rule | PMID
MPPP9MMEOR: magnesium-protoporphyrin-IX 13-monomethyl ester,NADPH:oxygen oxidoreductase (hydroxylating) | H+ + Mg-Protoporphyrin IX 13-monomethyl ester + NADPH + O2 => H2O + 13(1)-Hydroxy-Mg-protoporphyrin IX 13-monomethyl ester + NADP+ | cytosol | - | WP_002117959.1 | -
MPPP9MMEOR2: magnesium-protoporphyrin-IX 13-monomethyl ester,NADPH:oxygen oxidoreductase (hydroxylating) | H+ + 13(1)-Hydroxy-Mg-protoporphyrin IX 13-monomethyl ester + NADPH + O2 => 2 H2O + NADP+ + 13(1)-Oxo-Mg-protoporphyrin IX 13-monomethyl ester | cytosol | - | WP_002117959.1 | -
MPPP9MMEOR3: magnesium-protoporphyrin-IX 13-monomethyl ester,NADPH:oxygen oxidoreductase (hydroxylating) | H+ + NADPH + O2 + 13(1)-Oxo-Mg-protoporphyrin IX 13-monomethyl ester => Divinylprotochlorophyllide + 2 H2O + NADP+ | cytosol | - | WP_002117959.1 | -